Nitrogen metabolism in Salmonella enterica subsp salamae str 3588 07
Subsystem of AGORA2 Salmonella enterica subsp salamae str 3588 07, a genome-scale metabolic model of Salmonella enterica subsp salamae str 3588 07, version 2.01. It holds 4 reactions and 4 genes.

reaction | equation | compartment | EC | gene rule | PMID
NADH:hydroxylamine oxidoreductase | H2O + NAD+ + Ammonium <-> 2 H+ + Hydroxylamine + NADH | cytosol | - | WP_000458774.1 or SASAL_RS02895 | -
nitric oxide dioxygenase | NADH + 2 Nitric oxide + 2 O2 -> H+ + NAD+ + 2 Nitrate | cytosol | 1.14.12.17 | 1078775.3.3570_87.peg | -
nitric oxide dioxygenase | NADPH + 2 Nitric oxide + 2 O2 -> H+ + NADP+ + 2 Nitrate | cytosol | 1.14.12.17 | 1078775.3.3570_87.peg | -
Ureidoglycolate hydrolase | H2O + 2 H+ + (-)-Ureidoglycolate -> CO2 + glyoxylate + 2 Ammonium | cytosol | 3.5.3.19 | SASAL_RS05160 | -